iCbes, Genome-scale metabolic model of Cladicellulosiruptor bescii (zhanglab/GEM-iCbes): "One carbon pool by folate"
Organism: an organism or community that the file does not name
9 reactions and 6 genes.

- NADH + H+ + Dihydrofolate -> NAD+ + Tetrahydrofolate in the cytosol. 5,6,7,8-tetrahydrofolate:NAD+ oxidoreductase (EC 1.5.1.3), encoded by Athe_0219. "Based on homology analysis by Dmitry, this enzyme should use NAD cofactor. Therefore, R00939 has been removed from the model file, while R00936 remains."
- ATP + Formate + Tetrahydrofolate <-> ADP + Orthophosphate + 10-Formyltetrahydrofolate in the cytosol. Formate:tetrahydrofolate ligase (ADP-forming) (EC 6.3.4.3), encoded by Athe_2208.
- H2O + 5,10-Methenyltetrahydrofolate <-> H+ + 10-Formyltetrahydrofolate in the cytosol. 5,10-Methenyltetrahydrofolate 5-hydrolase (decyclizing) (EC 3.5.4.9), encoded by Athe_0982.
- H2O + 5,10-Methenyltetrahydrofolate + 5'-Phosphoribosylglycinamide <-> 2 H+ + Tetrahydrofolate + 5'-Phosphoribosyl-N-formylglycinamide in the cytosol. phosphoribosylglycinamide formyltransferase (EC 2.1.2.2), encoded by Athe_1446.
- NADP+ + 5,10-Methylenetetrahydrofolate <-> NADPH + 5,10-Methenyltetrahydrofolate in the cytosol. 5,10-methylenetetrahydrofolate:NADP+ oxidoreductase (EC 1.5.1.5), encoded by Athe_0982.
- ATP + H+ + Folinic acid <-> ADP + Orthophosphate + H+ + 5,10-Methenyltetrahydrofolate in the cytosol. 5-Formyltetrahydrofolate cyclo-ligase (ADP-forming) (EC 6.3.3.2), encoded by Athe_1260.
- NADPH + H+ + 5,10-Methylenetetrahydrofolate -> NADP+ + 5-Methyltetrahydrofolate in the cytosol. 5-methyltetrahydrofolate:NADP+ oxidoreductase (EC 1.5.1.20), encoded by Athe_0325.
- NAD+ + Dihydrofolate <-> NADH + H+ + Folate in the cytosol. dihydrofolate:NAD+ oxidoreductase (EC 1.5.1.3), encoded by Athe_0219. "Based on homology analysis by Dmitry, this enzyme should use NAD cofactor. Therefore, R02236 has been removed from the model file, while R02235 remains."
- NADH + H+ + 5,10-Methylenetetrahydrofolate -> NAD+ + 5-Methyltetrahydrofolate in the cytosol. 5-methyltetrahydrofolate:NAD+ oxidoreductase (EC 1.5.1.20), encoded by Athe_0325.